Triacylglycerol Degradation TG(20:0/22:1(13Z)/18:3(9Z,12Z,15Z)) (SMP0013611, PW014475)

Organism: Arabidopsis thaliana
Category: Metabolite Pathway / Metabolic

Summary
In higher plants, the primary seed storage reserve is triacylglycerol rather than carbohydrates. Thus, triacylglycerol degradation is an important pathway from which plants obtain energy for growth. First, triacylglycerol lipase, an enzyme localized to the oil body (storage vacuole) membrane, catalyzes the conversion of a triglyceride into a 1,2-diglyceride. Second, the predicted enzyme diglyceride lipase (coloured orange in the image) is theorized to catalyze the conversion of a 1,2-diglyceride iinto a 2-acylglycerol. Third, a 2-acylglycerol is spontaneously converted into a 1-monoglyceride. Fourth, acylhydrolase catalyzes the conversion of a 1-monoglyceride into glycerol. Fifth, glycerol kinase catalyzes the conversion of glycerol into glycerol 3-phosphate. Sixth, glycerol-3-phosphate dehydrogenase (coloured dark green in the image), localized to the mitochondrial inner membrane, catalyzes the conversion of glycerol 3-phosphate into glycerone phosphate.

Proteins
glycerol kinase (NHO1, Q9M8L4); acylhydrolase (DSEL, O49523); glycerol 3-phosphate transporter (?, Z0Z000); glycerol-3-phosphate dehydrogenase (SDP6, Q9SS48); diglyceride lipase (?, Z0Z000); triacylglycerol lipase (SDP1, Q9LZA6)

Metabolites
Adenosine diphosphate; Adenosine triphosphate; Alpha-Linolenic acid; Arachidic acid; DG(20:0/22:1(13Z)/0:0); Erucic acid; Glycerol; Glycerol 3-phosphate; Glycerone phosphate; Hydrogen Ion; MG(0:0/22:1(13Z)/0:0); MG(22:1(13Z)/0:0/0:0); TG(20:0/22:1(13Z)/18:3(9Z,12Z,15Z)); Water; an electron-transfer quinone; electron-transfer quinol

Reactions and transport
1. Water + TG(20:0/22:1(13Z)/18:3(9Z,12Z,15Z)) => Alpha-Linolenic acid + Hydrogen Ion + DG(20:0/22:1(13Z)/0:0); catalyst: triacylglycerol lipase (SDP1); EC 3.1.1.3
2. Water + DG(20:0/22:1(13Z)/0:0) => Arachidic acid + MG(0:0/22:1(13Z)/0:0) + Hydrogen Ion; catalyst: diglyceride lipase (?); EC 3.1.1.34/3.1.1.79
3. MG(0:0/22:1(13Z)/0:0) => MG(22:1(13Z)/0:0/0:0); spontaneous
4. Water + MG(22:1(13Z)/0:0/0:0) => Glycerol + Hydrogen Ion + Erucic acid; catalyst: acylhydrolase (DSEL); EC 3.1.1.23
5. Glycerol + Adenosine triphosphate <=> Adenosine diphosphate + Hydrogen Ion + Glycerol 3-phosphate; catalyst: glycerol kinase (NHO1); EC 2.7.1.30
6. Transport: Glycerol 3-phosphate [Cytosol] => Glycerol 3-phosphate [Mitochondrial Inner Membrane]; transporter: glycerol 3-phosphate transporter (?)
7. Glycerol 3-phosphate + an electron-transfer quinone => Glycerone phosphate + electron-transfer quinol; catalyst: glycerol-3-phosphate dehydrogenase (SDP6); EC 1.1.5.3

Linked pathways
diacylglycerol and triacylglycerol biosynthesis via TG(20:0/22:1(13Z)/18:3(9Z,12Z,15Z))

References
PMID 22303259, PMID 21477884, PMID 14756771, PMID 12586344, PMID 11130712, PMID 27862469, PMID 11130713